AGORA2 Escherichia coli P0305260 12: Pyrimidine catabolism
Organism: Escherichia coli P0305260 12
12 reactions and 8 genes.

reaction | equation | compartment | EC | gene rule | PMID
CSND: Cytosine Deaminase | cytosine + Water + proton -> Ammonium + uracil | cytosol | 3.5.4.1 | ECP030526012_RS07045 or ECP030526012_RS04040 | -
PYNP2r: Pyrimidine-Nucleoside Phosphorylase (Uracil) | hydrogenphosphate + Uridine <-> alpha-D-Ribose 1-phosphate + uracil | cytosol | 2.4.2.2, 2.4.2.3 | ECP030526012_RS20615 | -
DUTPDP: DUTP Diphosphatase | dUTP + Water -> dUMP + proton + Diphosphate | cytosol | 3.6.1.-, 3.6.1.23, 3.6.1.9 | ECP030526012_RS19550 | -
NTD1: 5-Nucleotidase (dUMP) | dUMP + Water -> Deoxyuridine + hydrogenphosphate | cytosol | 3.1.3.5, 3.1.3.89 | ECP030526012_RS02385 or ECP030526012_RS14905 | -
MCSNAH1r: 5-Methylcytosine aminohydrolase | 5-Methylcytosine + Water + proton -> Ammonium + Thymine | cytosol | 3.5.4.1 | ECP030526012_RS07045 or ECP030526012_RS04040 | -
TMDPP: Thymidine Phosphorylase | hydrogenphosphate + Thymidine <-> 2-Deoxy-D-ribose 1-phosphate + Thymine | cytosol | 2.4.2.2, 2.4.2.4 | ECP030526012_RS23570 | -
NTD2: 5-Nucleotidase (UMP) | Water + UMP -> hydrogenphosphate + Uridine | cytosol | 3.1.3.5 | ECP030526012_RS02385 | -
NTD3: 5-Nucleotidase (dCMP) | dCMP + Water -> Deoxycytidine + hydrogenphosphate | cytosol | 3.1.3.5, 3.1.3.89 | ECP030526012_RS02385 | -
DCYTD: Deoxycytidine Deaminase | Deoxycytidine + Water + proton -> Deoxyuridine + Ammonium | cytosol | 3.5.4.5 | ECP030526012_RS11955 | -
NTD4: 5-Nucleotidase (CMP) | CMP + Water -> Cytidine + hydrogenphosphate | cytosol | 3.1.3.5, 3.1.3.91 | ECP030526012_RS02385 | -
CYTD: Cytidine Deaminase | Cytidine + Water + proton -> Ammonium + Uridine | cytosol | 3.5.4.5 | ECP030526012_RS11955 | -
NTD5: 5-Nucleotidase (dTMP) | dTMP + Water -> hydrogenphosphate + Thymidine | cytosol | 3.1.3.35, 3.1.3.5, 3.1.3.89 | ECP030526012_RS02385 | -

Genes: ECP030526012_RS07045, ECP030526012_RS04040, ECP030526012_RS11955, ECP030526012_RS19550, ECP030526012_RS02385, ECP030526012_RS14905, ECP030526012_RS20615, ECP030526012_RS23570